model_glucose_p_val_ethanol (bioasp/seed2lp): Murein Biosynthesis
Organism: Escherichia coli str. K-12 substr. MG1655
15 reactions and 10 genes.
The model file names no subsystems; reactions are grouped by the subsystem or pathway that their identifiers have in BiGG, VMH, KEGG or MetaCyc, so a group may be only a fragment of its pathway.

1. Murein polymerizing transglycosylase
   2 Undecaprenyl-diphospho-N-acetylmuramoyl-(N-acetylglucosamine)-L-ala-D-glu-meso-2,6-diaminopimeloyl-D-ala-D-ala [cytosol] => 2 H+ [cytosol] + Two linked disacharide pentapeptide murein units (uncrosslinked, middle of chain) [periplasm] + 2 Undecaprenyl diphosphate [cytosol]
   Genes: (mrcA and murJ) or (mrcB and murJ) or (murJ and pbpC)

2. Murein crosslinking transpeptidase 1A:(A2pm->D-ala) (periplasm)
   Two linked disacharide pentapeptide murein units (uncrosslinked, middle of chain) => D-Alanine + Two disacharide linked murein units, pentapeptide crosslinked tetrapeptide (A2pm->D-ala) (middle of chain)  (periplasm)
   Genes: ftsI or mrdA or mrcB or mrcA

3. Murein D,D-carboxypeptidase (murein5px4p) (periplasm), EC 3.4.16.4
   H2O + Two disacharide linked murein units, pentapeptide crosslinked tetrapeptide (A2pm->D-ala) (middle of chain) => D-Alanine + Two disacharide linked murein units, tetrapeptide corsslinked tetrapeptide (A2pm->D-ala) (middle of chain)  (periplasm)
   Genes: dacA or dacB or dacC or dacD

4. Murein L,D-carboxypeptidase (murein5px4p) (periplasm), EC 3.4.17.13
   H2O + Two disacharide linked murein units, pentapeptide crosslinked tetrapeptide (A2pm->D-ala) (middle of chain) => D-Alanyl-D-alanine + Two disacharide linked murein units, tripeptide crosslinked tetrapeptide (A2pm->D-ala) (middle of chain)  (periplasm)

5. Murein crosslinking transpeptidase 1B:(A2pm->A2pm) (periplasm)
   Two linked disacharide pentapeptide murein units (uncrosslinked, middle of chain) => D-Alanyl-D-alanine + Two disacharide linked murein units, pentapeptide corsslinked tripeptide (A2pm->A2pm) (middle of chain)  (periplasm)
   Genes: mrcB or mrcA

6. Murein L,D-carboxypeptidase (murein5px3p) (periplasm), EC 3.4.17.13
   H2O + Two disacharide linked murein units, pentapeptide corsslinked tripeptide (A2pm->A2pm) (middle of chain) => D-Alanyl-D-alanine + Two disacharide linked murein units, tripeptide crosslinked tripeptide (A2pm->A2pm) (middle of chain)  (periplasm)

7. Murein D,D-carboxypeptidase (murein5p5p) (periplasm), EC 3.4.16.4
   H2O + Two linked disacharide pentapeptide murein units (uncrosslinked, middle of chain) => D-Alanine + Two linked disacharide pentapeptide and tetrapeptide murein units (uncrosslinked, middle of chain)  (periplasm)
   Genes: dacA or dacB or dacC or dacD

8. Murein D,D-carboxypeptidase (murein5p4p) (periplasm), EC 3.4.16.4
   H2O + Two linked disacharide pentapeptide and tetrapeptide murein units (uncrosslinked, middle of chain) => D-Alanine + Two linked disacharide tetrapeptide murein units (uncrosslinked, middle of chain)  (periplasm)
   Genes: dacA or dacB or dacC or dacD

9. Murein L,D-carboxypeptidase (murein4p4p) (periplasm), EC 3.4.17.13
   H2O + Two linked disacharide tetrapeptide murein units (uncrosslinked, middle of chain) => D-Alanine + Two linked disacharide tetrapeptide and tripeptide murein units (uncrosslinked, middle of chain)  (periplasm)

10. Murein L,D-carboxypeptidase (murein4p3p) (periplasm), EC 3.4.17.13
   H2O + Two linked disacharide tetrapeptide and tripeptide murein units (uncrosslinked, middle of chain) => D-Alanine + Two linked disacharide tripeptide murein units (uncrosslinked, middle of chain)  (periplasm)

11. Murein L,D-carboxypeptidase (murein5p5p) (periplasm), EC 3.4.17.13
   H2O + Two linked disacharide pentapeptide murein units (uncrosslinked, middle of chain) => D-Alanyl-D-alanine + Two linked disacharide pentapeptide and tripeptide murein units (uncrosslinked, middle of chain)  (periplasm)

12. Murein D,D-carboxypeptidase (murein5p3p) (periplasm), EC 3.4.16.4
   H2O + Two linked disacharide pentapeptide and tripeptide murein units (uncrosslinked, middle of chain) => D-Alanine + Two linked disacharide tetrapeptide and tripeptide murein units (uncrosslinked, middle of chain)  (periplasm)
   Genes: dacA or dacB or dacC or dacD

13. Murein polymerizing transglycosylase 2 (three linked units)
   Two linked disacharide pentapeptide murein units (uncrosslinked, middle of chain) [periplasm] + Undecaprenyl-diphospho-N-acetylmuramoyl-(N-acetylglucosamine)-L-ala-D-glu-meso-2,6-diaminopimeloyl-D-ala-D-ala [cytosol] => H+ [cytosol] + Three linked disacharide pentapeptide murein units (uncrosslinked, middle of chain) [periplasm] + Undecaprenyl diphosphate [cytosol]
   Genes: (mrcA and murJ) or (mrcB and murJ) or (murJ and pbpC)

14. Murein crosslinking transpeptidase 1A:(A2pm->D-ala) (periplasm)
   Three linked disacharide pentapeptide murein units (uncrosslinked, middle of chain) => 2 D-Alanine + Three disacharide linked murein units (pentapeptide crosslinked tetrapeptide (A2pm->D-ala) tetrapeptide corsslinked tetrapeptide (A2pm->D-ala)) (middle of chain)  (periplasm)
   Genes: ftsI or mrdA or mrcA or mrcB

15. Murein D,D-carboxypeptidase (murein5px4px4p) (periplasm), EC 3.4.16.4
   H2O + Three disacharide linked murein units (pentapeptide crosslinked tetrapeptide (A2pm->D-ala) tetrapeptide corsslinked tetrapeptide (A2pm->D-ala)) (middle of chain) => D-Alanine + Three disacharide linked murein units (tetrapeptide crosslinked tetrapeptide (A2pm->D-ala) & tetrapeptide corsslinked tetrapeptide (A2pm->D-ala)) (middle of chain)  (periplasm)
   Genes: dacA or dacB or dacC or dacD

Genes: ftsI, mrdA, mrcB, mrcA, dacA, dacB, dacC, dacD, murJ, pbpC